ROS detoxification in Campylobacter jejuni subsp jejuni 1336
Subsystem of AGORA2 Campylobacter jejuni subsp jejuni 1336, a genome-scale metabolic model of Campylobacter jejuni subsp jejuni 1336, version 2.01. It holds 3 reactions and 10 genes.

1. Superoxide Dismutase (SPODM), EC 1.15.1.1
   2 proton + 2 superoxide -> Hydrogen peroxide + O2  (cytosol)
   Genes: C1336_RS07220 or WP_002860986.1

2. hydrogen peroxide reductase (thioredoxin) (THIORDXi), EC 1.11.1.7
   Hydrogen peroxide + Reduced thioredoxin -> 2 Water + Oxidized thioredoxin  (cytosol)
   Genes: C1336_RS07330 or WP_002854502.1 or WP_002862295.1 or WP_002853867.1 or WP_002861908.1 or WP_002862296.1

3. Hydrogen-Peroxide:Hydrogen-Peroxide Oxidoreductase Ec:1.11.1.6 (r0010)
   2 Hydrogen peroxide -> 2 Water + O2  (cytosol)
   Genes: (WP_002862057.1 or C1336_RS01290) or (WP_002862057.1 or C1336_RS01290)